A KEGG organism pathway
Organism: Escherichia coli K-12 BW2952 (Prokaryotes > Bacteria > Enterobacteria > Escherichia)
Projected from a reference pathway through KEGG orthologs, so not all of it need apply to this organism.

## Genes
- mfd (BWG_0962): transcription-repair coupling factor [K03723; EC 5.6.2.4]
- uvrA (BWG_3772): ATPase and DNA damage recognition protein of nucleotide excision repair excinuclease UvrABC [K03701]
- uvrB (BWG_0632): excinulease of nucleotide excision repair, DNA damage recognition component [K03702]
- uvrC (BWG_1722): excinuclease UvrABC, endonuclease subunit [K03703]
- uvrD (BWG_3492): DNA-dependent ATPase I and helicase II [K03657; EC 5.6.2.4]
- polA (BWG_3534): DNA polymerase I [K02335; EC 2.7.7.7]
- ligA (BWG_2173): DNA ligase, NAD(+)-dependent [K01972; EC 6.5.1.2]
- ligB (BWG_3338): DNA ligase, NAD(+)-dependent [K01972; EC 6.5.1.2]

Name of this pathway: Nucleotide excision repair - Escherichia coli K-12 BW2952
KEGG pathway ebw03420
Class: Genetic Information Processing > Replication and repair

Nucleotide excision repair (NER) is a mechanism to recognize and repair bulky DNA damage caused by compounds, environmental carcinogens, and exposure to UV-light. In humans hereditary defects in the NER pathway are linked to at least three diseases: xeroderma pigmentosum (XP), Cockayne syndrome (CS), and trichothiodystrophy (TTD). The repair of damaged DNA involves at least 30 polypeptides within two different sub-pathways of NER known as transcription-coupled repair (TCR-NER) and global genome repair (GGR-NER). TCR refers to the expedited repair of lesions located in the actively transcribed strand of genes by RNA polymerase II (RNAP II). In GGR-NER the first step of damage recognition involves XPC-hHR23B complex together with XPE complex (in prokaryotes, uvrAB complex). The following steps of GGR-NER and TCR-NER are similar.
